Lysine metabolism in an organism or community that the file does not name
Subsystem of SRR9206076.asm1 (Gibbons-Lab/2021_microbiome_course_data), a genome-scale metabolic model of an organism or community that the file does not name. It holds 9 reactions and 4 genes.
The model file names no subsystems; reactions are grouped by the subsystem or pathway that their identifiers have in BiGG, VMH, KEGG or MetaCyc, so a group may be only a fragment of its pathway.

1. L-aminoadipate-semialdehyde dehydrogenase (NADH) (AASAD3), EC 1.2.1.31
   L 2 Aminoadipate 6 semialdehyde + H2O + NAD+ → L 2 Aminoadipate + 2 H+ + NADH  (cytosol)

2. 2 aminoadipate transaminase (AATA), EC 2.6.1.39
   2 Oxoadipate + L-Glutamate ⇌ L 2 Aminoadipate + 2-Oxoglutarate  (cytosol)
   Genes: k141_119_32

3. 5-aminopentanoate:2-oxoglutarate aminotransferase (APTNAT), EC 2.6.1.48
   5-Aminopentanoate + 2-Oxoglutarate ⇌ L-Glutamate + 5-Oxopentanoate  (cytosol)
   Genes: k141_14_12

4. Glutarate-semialdehyde:NAD+ oxidoreductase (OXPTNDH), EC 1.2.1.20
   H2O + NAD+ + 5-Oxopentanoate ⇌ Glutarate + 2 H+ + NADH  (cytosol)

5. Glutaryl-CoA synthetase (GLCOAS), EC 6.2.1.6
   ATP + CoA + Glutarate → ADP + Glutaryl-CoA mitochondria + Phosphate  (cytosol)
   Genes: k141_355_97

6. Glutaryl CoAdihydrolipoamide S succinyltransferase (GLCOASYNT), EC 2.3.1.61
   S-Glutaryldihydrolipoamide + CoA ⇌ Dihydrolipoamide + Glutaryl-CoA mitochondria  (cytosol)
   Genes: k141_188_29

7. Cadaverine aminotranferase (DAPAT)
   1,5-Diaminopentane + 2-Oxoglutarate → L-Glutamate + H2O + H+ + Piperideine  (cytosol)

8. Piperideine dehydrogenase (PPRDNDH), EC 1.5.1
   2 H2O + NAD+ + Piperideine → 5-Aminopentanoate + H+ + NADH  (cytosol)

9. 2 Oxoadipatelipoamde 2 oxidoreductase decarboxylating and acceptor succinylating (OXOADLR), EC 1.2.4.2
   2 Oxoadipate + H+ + Lipoamide → S-Glutaryldihydrolipoamide + CO2  (cytosol)
   Genes: k141_188_29